Cardiolipin Biosynthesis CL(10:0/i-18:0/21:0/i-24:0) (SMP0605554)

Organism: Rattus norvegicus
Category: Metabolite Pathway / Metabolic
Propagated by homology from SMP0182112

Summary
Cardiolipin (CL) is an important component of the inner mitochondrial membrane where it constitutes about 20% of the total lipid composition. It is essential for the optimal function of numerous enzymes that are involved in mitochondrial energy metabolism (Wikipedia). Cardiolipin biosynthesis occurs mainly in the mitochondria, but there also exists an alternative synthesis route for CDP-diacylglycerol that takes place in the endoplasmic reticulum. This second route may supplement this pathway. All membrane-localized enzymes are coloured dark green in the image. First, dihydroxyacetone phosphate (or glycerone phosphate) from glycolysis is used by the cytosolic enzyme glycerol-3-phosphate dehydrogenase [NAD(+)] to synthesize sn-glycerol 3-phosphate. Second, the mitochondrial outer membrane enzyme glycerol-3-phosphate acyltransferase esterifies an acyl-group to the sn-1 position of sn-glycerol 3-phosphate to form 1-acyl-sn-glycerol 3-phosphate (lysophosphatidic acid or LPA). Third, the enzyme 1-acyl-sn-glycerol-3-phosphate acyltransferase converts LPA into phosphatidic acid (PA or 1,2-diacyl-sn-glycerol 3-phosphate) by esterifying an acyl-group to the sn-2 position of the glycerol backbone. PA is then transferred to the inner mitochondrial membrane to continue cardiolipin synthesis. Fourth, magnesium-dependent phosphatidate cytidylyltransferase catalyzes the conversion of PA into CDP-diacylglycerol. Fifth, CDP-diacylglycerol--glycerol-3-phosphate 3-phosphatidyltransferase synthesizes phosphatidylglycerophosphate (PGP). Sixth, phosphatidylglycerophosphatase and protein-tyrosine phosphatase dephosphorylates PGP to form phosphatidylglycerol (PG). Last, cardiolipin synthase catalyzes the synthesis of cardiolipin by transferring a phosphatidyl group from a second CDP-diacylglycerol to PG. It requires a divalent metal cation cofactor.

References
PMID 15057822, PMID 22673903, PMID 15489334, PMID 15632090